SRR9206270.asm1 (Gibbons-Lab/2021_microbiome_course_data): TCA cycle
Organism: an organism or community that the file does not name
5 reactions and 9 genes.
The model file names no subsystems; reactions are grouped by the subsystem or pathway that their identifiers have in BiGG, VMH, KEGG or MetaCyc, so a group may be only a fragment of its pathway.

1. FRD5, EC 1.3.99.1
   Fumarate + Menaquinol 6 => Menaquinone 6 + Succinate  (cytosol)

2. 2-oxoglutarate synthase (rev) (OOR3r), EC 1.2.7.3
   2-Oxoglutarate + CoA + Oxidized ferredoxin => H+ + CO2 + Reduced ferredoxin + Succinyl-CoA  (cytosol)
   Genes: k141_104_78 and k141_104_79

3. Pyruvate carboxylase (PC), EC 6.4.1.1
   ATP + Bicarbonate + Pyruvate => ADP + H+ + Oxaloacetate + Phosphate  (cytosol)
   Genes: k141_32_62 or k141_76_23 or k141_76_24 or k141_98_29 or (k141_76_23 and k141_98_29)

4. Pyruvate dehydrogenase (dihydrolipoamide dehydrogenase) reversible (PDHcr), EC 1.8.1.4
   Dihydrolipoamide + NAD+ => H+ + Lipoamide + NADH  (cytosol)
   Genes: k141_37_27 or k141_42_31 or k141_71_18

5. Oxoglutarate dehydrogenase (lipoamide) (AKGDa), EC 1.2.4.2
   2-Oxoglutarate + H+ + Lipoamide <=> CO2 + S Succinyldihydrolipoamide  (cytosol)

Genes: k141_104_78, k141_104_79, k141_32_62, k141_76_23, k141_76_24, k141_98_29, k141_37_27, k141_42_31, k141_71_18